EMBL GEMs Comamonas terrigena NBRC 13299: Transport, Outer Membrane
Organism: Comamonas terrigena NBRC 13299
18 reactions and 4 genes.
The model file names no subsystems; reactions are grouped by the subsystem or pathway that their identifiers have in BiGG, VMH, KEGG or MetaCyc, so a group may be only a fragment of its pathway.

- 2-Dehydro-D-gluconate [extracellular space] <=> 2-Dehydro-D-gluconate [periplasm]. Ketogluconate transport via diffusion  extracellular to periplasm, no gene assigned.
- 3-Oxoadipate [extracellular space] <=> 3-Oxoadipate [periplasm]. 3OXOADPt LPAREN ex RPAREN, no gene assigned.
- 4-Hydroxybenzoate [extracellular space] <=> 4-Hydroxybenzoate [periplasm]. 4-Hydroxybenzoate transport (extracellular), encoded by WP_083520519.1.
- Arsenate [extracellular space] <=> Arsenate [periplasm]. Arsenate transporter (extracellular to periplasm), encoded by WP_083520519.1.
- Chromate [extracellular space] <=> Chromate [periplasm]. Cromate transport via diffusion (extracellular to periplasm), encoded by WP_083520519.1.
- Fe-enterobactin [extracellular space] + H+ [periplasm] => H+ [cytosol] + Fe-enterobactin [periplasm]. Fe-enterobactin transport via ton system (extracellular), no gene assigned.
- Guanine [extracellular space] <=> Guanine [periplasm]. Guanine transport via diffusion (extracellular to periplasm), encoded by WP_083520519.1.
- 4-Hydroxyphenylacetate [extracellular space] <=> 4-Hydroxyphenylacetate [periplasm]. 4-hydroxyphenylacetate transport via diffusion (extracellular to periplasm), no gene assigned.
- Isobutyrate [extracellular space] <=> Isobutyrate [periplasm]. Isobutyrate transport via diffusion (extracellular to periplasm), encoded by WP_083520519.1.
- KDO(2)-lipid IV(A) [periplasm] => KDO(2)-lipid IV(A) [extracellular space]. KDO(2)-lipid IV A transport via vector (periplasm to extracellular), no gene assigned.
- Oxalate [extracellular space] <=> Oxalate [periplasm]. Oxalate:Formate antiporter (extracellular to periplasm), encoded by WP_083520519.1.
- 1-Propanol [extracellular space] <=> 1-Propanol [periplasm]. Propanol transport via diffusion (extracellular to periplasm), encoded by WP_083520519.1.
- H+ [periplasm] + Salmochelin-S4-Fe-III [extracellular space] => H+ [cytosol] + Salmochelin-S4-Fe-III [periplasm]. Salmochelin S4 Fe III transport via ton system extracellular, no gene assigned.
- Toluene [extracellular space] <=> Toluene [periplasm]. Toluene  outer membrane porin transport, encoded by WP_083520519.1.
- Novobiocin [extracellular space] <=> Novobiocin [periplasm]. Novobiocin transport via diffusion (extracellular to periplasm), spontaneous (no gene).
- H+ [periplasm] + Novobiocin [periplasm] => H+ [cytosol] + Novobiocin [extracellular space]. Novobiocin transport via TolC system, encoded by CT3_RS10790 [WP_066532050_1] and CT3_RS12635 [WP_066533015_1] and CT3_RS12640 [WP_066533017_1].
- Rifampin [extracellular space] <=> Rifampin [periplasm]. Rifampin transport via diffusion (extracellular to periplasm), spontaneous (no gene).
- H+ [periplasm] + Rifampin [periplasm] => H+ [cytosol] + Rifampin [extracellular space]. Rifampin transport via TolC system, encoded by CT3_RS10790 [WP_066532050_1] and CT3_RS12635 [WP_066533015_1] and CT3_RS12640 [WP_066533017_1].

Genes: WP_083520519.1, CT3_RS10790, CT3_RS12635, CT3_RS12640